pentose phosphate pathway (non-oxidative branch) in Phytophthora infestans
Subsystem of 16bestgem Phytophthora infestans, a genome-scale metabolic model of Phytophthora infestans. It holds 5 reactions and 8 genes.

1. Sedoheptulose-7-phosphate:D-glyceraldehyde-3-phosphate
   D-sedoheptulose 7-phosphate + D-glyceraldehyde 3-phosphate ⇌ D-ribose 5-phosphate + D-xylulose 5-phosphate  (cytosol)
   Genes: (PITG_01752T0) or (PITG_09305T0)

2. D-Ribose-5-phosphate ketol-isomerase
   D-ribose 5-phosphate ⇌ D-ribulose 5-phosphate  (cytosol)
   Genes: (PITG_04665T0) or (PITG_11766T0) or (PITG_10077T0)

3. D-Ribulose-5-phosphate 3-epimerase
   D-ribulose 5-phosphate ⇌ D-xylulose 5-phosphate  (cytosol)
   Genes: PITG_03992T0 and PITG_20687T0

4. D-Fructose 6-phosphate:D-glyceraldehyde-3-phosphate glycolaldehyde transferase
   D-erythrose 4-phosphate + D-xylulose 5-phosphate ⇌ β-D-fructofuranose 6-phosphate + D-glyceraldehyde 3-phosphate  (cytosol)
   Genes: (PITG_01752T0) or (PITG_09305T0)

5. Sedoheptulose-7-phosphate:D-glyceraldehyde-3-phosphate
   D-sedoheptulose 7-phosphate + D-glyceraldehyde 3-phosphate ⇌ β-D-fructofuranose 6-phosphate + D-erythrose 4-phosphate  (cytosol)
   Genes: PITG_05636T0

Genes: PITG_01752T0, PITG_09305T0, PITG_04665T0, PITG_11766T0, PITG_10077T0, PITG_03992T0, PITG_20687T0, PITG_05636T0